AGORA2 Clostridium sp SY8519: Arginine and proline metabolism
Organism: Clostridium sp SY8519
15 reactions and 26 genes.

reaction | equation | compartment | EC | gene rule | PMID
ACOTA: acetylornithine transaminase | N(2)-acetyl-L-ornithine + 2-Oxoglutarate <-> 2-acetamido-5-oxopentanoate + L-glutamate | cytosol | 2.6.1.11 | 1042156.4.2041_7.peg | -
GLU5K: glutamate 5-kinase | ATP + L-glutamate -> ADP + L-Glutamate 5-phosphate | cytosol | 2.7.2.11 | 1042156.4.2406.peg | -
G5SDr: Glutamate-5-semialdehyde dehydrogenase, reversible | L-Glutamate 5-phosphate + H+ + NADPH <-> L-Glutamate 5-semialdehyde + NADP+ + phosphate | cytosol | 1.2.1.41 | 1042156.4.283.peg | -
ORNTAC: ornithine transacetylase | N(2)-acetyl-L-ornithine + L-glutamate <-> N-acetyl-L-glutamate(2-) + Ornithine | cytosol | 2.3.1.35 | 1042156.4.399_17.peg or 1042156.4.408_17.peg | -
ACGK: acetylglutamate kinase | N-acetyl-L-glutamate(2-) + ATP -> N-acetyl-L-gamma-glutamyl phosphate(3-) + ADP | cytosol | 2.7.2.8 | 1042156.4.2241_2.peg or 1042156.4.2242_19_1.peg | -
ORNCD: ornithine cyclodeaminase | Ornithine -> Ammonium + L-proline | cytosol | 4.3.1.12 | 1042156.4.2570.peg | -
P5CRyr: L-ProlineNADP+ 5-oxidoreductase | NADP+ + L-proline <-> 1-Pyrroline-5-carboxylate + 2 H+ + NADPH | cytosol | 1.5.1.2 | 1042156.7.peg.557 | -
PRO1x: L-ProlineNAD+ 5-Oxidoreductase | NAD+ + L-proline -> 1-Pyrroline-5-carboxylate + 2 H+ + NADH | cytosol | 1.5.1.2, 1.5.99.8 | 1042156.7.peg.557 | -
ARGDC: arginine decarboxylase | L-arginine + H+ -> agmatinium(2+) + CO2 | cytosol | 4.1.1.19 | 1042156.7.peg.1203 | -
CBMK: Carbamate kinase | ATP + CO2 + Ammonium -> ADP + Carbamoyl phosphate + 2 H+ | cytosol | - | 1042156.7.peg.405 or 1042156.7.peg.1403 | -
ACOCT: N-acetylornithine carbamoyltransferase | N(2)-acetyl-L-ornithine + Carbamoyl phosphate -> N-Acetyl-L-citrulline + phosphate | cytosol | 2.1.3.9 | 1042156.7.peg.406 or 1042156.7.peg.795 | -
EHGLAT: L-Erythro-4-Hydroxyglutamate:2-Oxoglutarate Aminotransferase | 2-Oxoglutarate + erythro-4-hydroxy-L-glutamate(1-) -> 4-hydroxy-2-oxoglutarate(2-) + L-glutamate | cytosol | 2.6.1.1 | 1042156.7.peg.674 or 1042156.7.peg.2096 or 1042156.7.peg.932 | -
MTRI: 5-Methylthioribose-1-Phosphate Isomerase | 5-Methylthio-5-deoxy-D-ribose 1-phosphate <-> 5-Methylthio-5-deoxy-D-ribulose 1-phosphate | cytosol | 5.3.1.23 | 1042156.7.peg.1749 | -
NCPTRCA: N-Carbamoylputrescine amidase | H2O + 2 H+ + N-Carbamoylputrescine -> CO2 + Ammonium + Putrescine | cytosol | 3.5.1.53 | 1042156.7.peg.141 | -
UREA: urease | H2O + 2 H+ + Urea -> CO2 + 2 Ammonium | cytosol | 3.5.1.5 | (1042156.7.peg.2681 and 1042156.7.peg.2683 and 1042156.7.peg.2682 and 1042156.7.peg.2684) or (1042156.7.peg.2687 and 1042156.7.peg.2688 and 1042156.7.peg.2686) | -